Arginine and proline metabolism in an organism or community that the file does not name
Subsystem of NT5040 (franciscozorrilla/melanie_screen_GEMs), a genome-scale metabolic model of an organism or community that the file does not name. It holds 22 reactions and 17 genes.
The model file names no subsystems; reactions are grouped by the subsystem or pathway that their identifiers have in BiGG, VMH, KEGG or MetaCyc, so a group may be only a fragment of its pathway.

- 4-Aminobutanoate + 2-Oxoglutarate → L-Glutamate + Succinic semialdehyde in the cytosol. 4-aminobutyrate transaminase (EC 2.6.1.19), encoded by NZ_DS499546_1_14.
- Acetyl-CoA + L-Glutamate → N-Acetyl-L-glutamate + CoA + H+ in the cytosol. N-acetylglutamate synthase (EC 2.3.1.1), encoded by NZ_DS499516_1_25.
- N-Acetyl-L-glutamate + ATP → N-Acetyl-L-glutamyl 5-phosphate + ADP in the cytosol. Acetylglutamate kinase (EC 2.7.2.8), encoded by NZ_DS499516_1_26.
- N-Acetyl-L-glutamate 5-semialdehyde + NADP+ + Phosphate ⇌ N-Acetyl-L-glutamyl 5-phosphate + H+ + NADPH in the cytosol. N-acetyl-g-glutamyl-phosphate reductase (EC 1.2.1.38), encoded by NZ_DS499516_1_24.
- N2-Acetyl-L-ornithine + 2-Oxoglutarate ⇌ N-Acetyl-L-glutamate 5-semialdehyde + L-Glutamate in the cytosol. Acetylornithine transaminase (EC 2.6.1.11), encoded by NZ_DS499516_1_27.
- N-Acetyl-L-glutamate 5-semialdehyde + H2O → Acetate + L-Glutamate 5-semialdehyde in the cytosol. N-acetylornithine deacetylase, no gene assigned.
- L-Glutamate 5-semialdehyde → 1-Pyrroline-5-carboxylate + H+ + H2O in the cytosol. L-glutamate 5-semialdehyde dehydratase (spontaneous), spontaneous (no gene).
- 1-Pyrroline-5-carboxylate + 2 H+ + NADPH → NADP+ + L-Proline in the cytosol. Pyrroline-5-carboxylate reductase (EC 1.5.1.2), encoded by NZ_DS499544_1_59.
- 1-Pyrroline-5-carboxylate + 2 H+ + NADH → NAD+ + L-Proline in the cytosol. Pyrroline-5-carboxylate reductase(nadh) (EC 1.5.99.8), encoded by NZ_DS499544_1_59.
- ATP + L-Glutamate → ADP + L-Glutamate 5-phosphate in the cytosol. Glutamate 5-kinase (EC 2.7.2.11), encoded by NZ_DS499545_1_65.
- L-Glutamate 5-phosphate + H+ + NADPH → L-Glutamate 5-semialdehyde + NADP+ + Phosphate in the cytosol. Glutamate-5-semialdehyde dehydrogenase (EC 1.2.1.41), encoded by NZ_DS499545_1_66.
- S-Adenosyl-L-methionine + H+ → S-Adenosylmethioninamine + CO2 in the cytosol. Adenosylmethionine decarboxylase (EC 4.1.1.50), encoded by NZ_DS499531_1_7.
- S-Adenosylmethioninamine + Putrescine → 5-Methylthioadenosine + H+ + Spermidine in the cytosol. Spermidine synthase (EC 2.5.1.16), encoded by NZ_DS499531_1_4.
- 5-Methylthioadenosine + H2O → 5-Methylthio-D-ribose + Adenine in the cytosol. Methylthioadenosine nucleosidase (EC 3.2.2.9), no gene assigned.
- 2 ATP + L-Glutamine + H2O + Bicarbonate → 2 ADP + Carbamoyl phosphate + L-Glutamate + 2 H+ + Phosphate in the cytosol. Carbamoyl-phosphate synthase (glutamine-hydrolysing) (EC 6.3.5.5), encoded by NZ_DS499532_1_13 or (NZ_DS499516_1_10 and NZ_DS499532_1_13) or (NZ_DS499532_1_13 and NZ_DS499532_1_14).
- Carbamoyl phosphate + Ornithine ⇌ L-Citrulline + H+ + Phosphate in the cytosol. Ornithine carbamoyltransferase (EC 2.1.3.3), encoded by NZ_DS499516_1_28.
- L-Aspartate + ATP + L-Citrulline → AMP + N(omega)-(L-Arginino)succinate + H+ + Diphosphate in the cytosol. Argininosuccinate synthase (EC 6.3.4.5), encoded by NZ_DS499516_1_21.
- N(omega)-(L-Arginino)succinate ⇌ L-Arginine + Fumarate in the cytosol. Argininosuccinate lyase (EC 4.3.2.1), encoded by NZ_DS499516_1_22.
- L-Arginine + H+ → Agmatine + CO2 in the cytosol. Arginine decarboxylase (EC 4.1.1.19), encoded by NZ_DS499531_1_5.
- Agmatine + H2O → Putrescine + Urea in the cytosol. Agmatinase (EC 3.5.3.11), no gene assigned.
- 2-Oxoglutarate + Putrescine → 4-Aminobutanal + L-Glutamate in the cytosol. Putrescine Transaminase (EC 2.6.1.82), encoded by NZ_DS499546_1_14.
- H+ + Ornithine → CO2 + Putrescine in the cytosol. Ornithine Decarboxylase (EC 4.1.1.17), encoded by NZ_DS499531_1_5.

Genes: NZ_DS499546_1_14, NZ_DS499516_1_26, NZ_DS499516_1_25, NZ_DS499516_1_27, NZ_DS499531_1_7, NZ_DS499516_1_24, NZ_DS499531_1_5, NZ_DS499516_1_22, NZ_DS499516_1_21, NZ_DS499532_1_13, NZ_DS499516_1_10, NZ_DS499532_1_14, NZ_DS499545_1_66, NZ_DS499545_1_65, NZ_DS499516_1_28, NZ_DS499544_1_59, NZ_DS499531_1_4